One subsystem of AGORA2 Salmonella enterica subsp enterica serovar Montevideo str 80959 06, a genome-scale metabolic model of Salmonella enterica subsp enterica serovar Montevideo str 80959 06, version 2.01: 18 reactions and 19 genes.

reaction | equation | compartment | EC | gene rule | PMID
L-aspartate oxidase | L-aspartate + Water + O2 -> Hydrogen peroxide + Ammonium + Oxaloacetate | cytosol | 1.4.3.16 | SEEM906_RS27425 | -
L-aspartate oxidase | L-aspartate + Fumarate -> proton + Iminoaspartate + Succinate | cytosol | 1.4.3.16 | - | -
quinolinate synthase | Dihydroxyacetone phosphate + Iminoaspartate -> 2 Water + hydrogenphosphate + quinolinate(2-) | cytosol | 4.1.99.- | 763922.3.2001.peg | -
Nicotinate-Nucleotide Diphosphorylase (Carboxylating) | 2 proton + 5-Phospho-alpha-D-ribose 1-diphosphate + quinolinate(2-) -> Carbon dioxide + Nicotinate D-ribonucleotide + Diphosphate | cytosol | 2.4.2.19 | 763922.3.2223.peg | -
Nicotinate-Nucleotide Adenylyltransferase | ATP + proton + Nicotinate D-ribonucleotide -> Deamino-NAD+ + Diphosphate | cytosol | 2.7.7.1, 2.7.7.18 | 763922.3.3150.peg | -
NAD synthase (nh3) | ATP + Deamino-NAD+ + Ammonium -> AMP + proton + Nicotinamide adenine dinucleotide + Diphosphate | cytosol | 6.3.1.5, 6.3.5.1 | 763922.3.4261.peg | -
Nicotinate-nucleotide dimethylbenzimidazole phosphoribosyltransferase | 5,6-Dimethylbenzimidazole + Nicotinate D-ribonucleotide -> N1-(5-Phospho-alpha-D-ribosyl)-5,6-dimethylbenzimidazole + proton + Nicotinate | cytosol | 2.4.2.21 | SEEM906_RS35955 | -
NAPRTase | proton + Nicotinate + 5-Phospho-alpha-D-ribose 1-diphosphate -> Nicotinate D-ribonucleotide + Diphosphate | cytosol | 2.4.2.11 | SEEM906_RS36185 | -
Nicotinate D-Ribonucleotide Phosphohydrolase | Water + Nicotinate D-ribonucleotide -> Nicotinate D-ribonucleoside + hydrogenphosphate | cytosol | 3.1.3.-, 3.1.3.5 | SEEM906_RS32780 or SEEM906_RS41010 or SEEM906_RS37010 | -
nucleotide phosphatase | proton + Nicotinate + alpha-D-Ribose 1-phosphate <-> Nicotinate D-ribonucleoside + hydrogenphosphate | cytosol | 2.4.2.1 | SEEM906_RS32510 | -
L-aspartate oxidase | L-aspartate + O2 -> Hydrogen peroxide + proton + Iminoaspartate | cytosol | 1.4.3.16 | 763922.3.838.peg | -
NAD Kinase | ATP + Nicotinamide adenine dinucleotide -> ADP + proton + Nicotinamide adenine dinucleotide phosphate | cytosol | 2.7.1.23 | SEEM906_RS25880 | -
NAD kinase (dTTP) | dTTP + Nicotinamide adenine dinucleotide -> dTDP + proton + Nicotinamide adenine dinucleotide phosphate | cytosol | 2.7.1.23 | SEEM906_RS25880 | -
nicotinamide-nucleotide adenylyltransferase | ATP + proton + NMN -> Nicotinamide adenine dinucleotide + Diphosphate | cytosol | 2.7.7.1, 2.7.7.18 | SEEM906_RS32540 | -
NMN phosphatase | ADP + proton + NMN -> ATP + N-Ribosylnicotinamide | cytosol | 3.1.3.2 | SEEM906_RS32540 | -
Purine-Nucleoside Phosphorylase | hydrogenphosphate + N-Ribosylnicotinamide <-> proton + Nicotinamide + alpha-D-Ribose 1-phosphate | cytosol | 2.4.2.-, 2.4.2.1 | SEEM906_RS32510 or SEEM906_RS44830 | -
nicotinamidase | Water + Nicotinamide -> Nicotinate + Ammonium | cytosol | 3.5.1.19 | SEEM906_RS43675 | -
NAD(P) transhydrogenase (B-specific) | Nicotinamide adenine dinucleotide + Nicotinamide adenine dinucleotide phosphate - reduced <-> Nicotinamide adenine dinucleotide - reduced + Nicotinamide adenine dinucleotide phosphate | cytosol | 1.6.1.1 | SEEM906_RS36945 or SEEM906_RS42775 or SEEM906_RS42770 | -

Genes: SEEM906_RS27425, 763922.3.838.peg, SEEM906_RS25880, 763922.3.4261.peg, SEEM906_RS36185, SEEM906_RS32540, SEEM906_RS43675, 763922.3.3150.peg, SEEM906_RS35955, 763922.3.2223.peg, SEEM906_RS32510, SEEM906_RS32780, SEEM906_RS41010, SEEM906_RS37010, SEEM906_RS44830, 763922.3.2001.peg, SEEM906_RS36945, SEEM906_RS42775, SEEM906_RS42770

Subsystem: NAD metabolism